Phenylalanine, tyrosine and tryptophan biosynthesis in Chlamydophila pneumoniae CWL029
Subsystem of Path2Models BMID000000141287, a genome-scale metabolic model of Chlamydophila pneumoniae CWL029. It holds 16 reactions and 14 genes.
The model assigns no subsystems; reactions are grouped by the KEGG pathway of their KEGG reaction, so a group may be only a fragment of its pathway. Arrows are two-way because the pipeline did not curate directions.

- 2-oxoglutarate + L-tyrosine zwitterion <=> 3-(4-hydroxyphenyl)pyruvate + L-glutamate in the intracellular. L-tyrosine:2-oxoglutarate aminotransferase (EC 2.6.1.1, 2.6.1.5, 2.6.1.57, 2.6.1.9), encoded by CPn0740 or MetaCyc_GHEY_772_MONOMER.
- H(+) + H2O + dioxygen + L-tyrosine zwitterion <=> H(+) + NH4(+) + 3-(4-hydroxyphenyl)pyruvate + hydrogen peroxide in the intracellular. L-Tyrosine:oxygen oxidoreductase (deaminating) (EC 1.4.3.2), encoded by CPn0740.
- pyruvate + L-tyrosine zwitterion <=> 3-(4-hydroxyphenyl)pyruvate + L-alanine zwitterion in the intracellular. L-tyrosine:pyruvate aminotransferase (EC 2.6.1.58), encoded by CPn0740.
- pyruvate + L-phenylalanine <=> keto-phenylpyruvate + L-alanine zwitterion in the intracellular. L-phenylalanine:pyruvate aminotransferase (EC 2.6.1.58), encoded by CPn0740.
- 2-oxoglutarate + L-phenylalanine <=> keto-phenylpyruvate + L-glutamate in the intracellular. L-Phenylalanine:2-oxoglutarate aminotransferase (EC 2.6.1.1, 2.6.1.24, 2.6.1.42, 2.6.1.5, 2.6.1.57, 2.6.1.58, 2.6.1.60, 2.6.1.7, 2.6.1.9), encoded by CPn0740 or MetaCyc_GHEY_772_MONOMER.
- H2O + NAD(+) + L-phenylalanine <=> H(+) + NADH(2-) + NH4(+) + keto-phenylpyruvate in the intracellular. L-phenylalanine:NAD+ oxidoreductase (deaminating) (EC 1.4.1.20, 1.4.1.9), encoded by CPn0740.
- H(+) + NADH(2-) + 3-Dehydroshikimate <=> shikimate + NAD(+) in the intracellular. shikimate:NAD+ 3-oxidoreductase (EC 1.1.1.-, 1.1.1.25, 1.1.1.282), encoded by CPn1035.
- H(+) + 3-phosphoshikimate + ADP <=> ATP + shikimate in the intracellular. ATP:shikimate 3-phosphotransferase (EC 2.7.1.71), encoded by CPn1038 or MetaCyc_GHEY_1083_MONOMER.
- H(+) + NADPH + 3-Dehydroshikimate <=> NADP(+) + shikimate in the intracellular. Shikimate:NADP+ 3-oxidoreductase (EC 1.1.1.25, 1.1.1.282), encoded by CPn1035 or MetaCyc_GHEY_1080_MONOMER.
- 3-Dehydroshikimate + pyrroloquinoline quinol(3-) <=> pyrroloquinoline quinone + shikimate in the intracellular. Shikimate:pyrroloquinoline-quinone 3-oxidoreductase (EC 1.1.5.8, 1.1.99.25), encoded by CPn1035.
- H2O + dioxygen + L-phenylalanine <=> NH4(+) + keto-phenylpyruvate + hydrogen peroxide in the intracellular. L-Phenylalanine:oxygen oxidoreductase (deaminating) (EC 1.4.3.2), encoded by CPn0740.
- H2O + D-erythrose 4-phosphate(2-) + phosphoenolpyruvate <=> 7-phospho-2-dehydro-3-deoxy-D-arabino-heptonate + phosphate in the intracellular. Phosphoenolpyruvate:D-erythrose-4-phosphate C-(1-carboxyvinyl)transferase (phosphate hydrolysing, 2-carboxy-2-oxoethyl-forming) (EC 2.5.1.54, 4.1.2.15), encoded by CPn0484 or MetaCyc_GHEY_500_MONOMER.
- (-)-3-dehydroquinate + phosphate <=> 7-phospho-2-dehydro-3-deoxy-D-arabino-heptonate in the intracellular. 2-Dehydro-3-deoxy-D-arabino-heptonate 7-phosphate phosphate-lyase (cyclyzing) (EC 4.2.3.4, 4.6.1.3), encoded by CPn1036 or MetaCyc_GHEY_1081_MONOMER.
- chorismate(2-) + phosphate <=> 5-O-(1-carboxylatovinyl)-3-phosphonatoshikimate in the intracellular. 5-O-(1-Carboxyvinyl)-3-phosphoshikimate phosphate-lyase (chorismate-forming) (EC 4.2.3.5), encoded by CPn1037 or MetaCyc_GHEY_1082_MONOMER.
- 3-phosphoshikimate + phosphoenolpyruvate <=> 5-O-(1-carboxylatovinyl)-3-phosphonatoshikimate + phosphate in the intracellular. Phosphoenolpyruvate:3-phosphoshikimate 5-O-(1-carboxyvinyl)-transferase (EC 2.5.1.19), encoded by CPn1039 or MetaCyc_GHEY_1084_MONOMER.
- H2O + 3-Dehydroshikimate <=> (-)-3-dehydroquinate in the intracellular. 3-Dehydroquinate hydro-lyase (EC 4.2.1.10), encoded by CPn1035.

Genes: CPn0740, MetaCyc_GHEY_772_MONOMER, CPn0484, MetaCyc_GHEY_500_MONOMER, CPn1037, MetaCyc_GHEY_1082_MONOMER, CPn1039, MetaCyc_GHEY_1084_MONOMER, CPn1038, MetaCyc_GHEY_1083_MONOMER, CPn1035, MetaCyc_GHEY_1080_MONOMER, CPn1036, MetaCyc_GHEY_1081_MONOMER